One subsystem of Lactobacillus plantarum strain P22 (Tjmoutinho/Lactobacillus), a genome-scale metabolic model of Lactiplantibacillus plantarum: 13 reactions and 18 genes.
The model file names no subsystems; reactions are grouped by the subsystem or pathway that their identifiers have in BiGG, VMH, KEGG or MetaCyc, so a group may be only a fragment of its pathway.

1. Xylitol:NAD+ 2-oxidoreductase (D-xylulose-forming), EC 1.1.1.9
   NAD + Xylitol ⇌ NADH + H+ + D-Lyxulose  (cytosol)
   Genes: 1590_._325_._peg_._2702

2. D-xylose aldose-ketose-isomerase, EC 5.3.1.5
   Xylose ⇌ D-Lyxulose  (cytosol)
   Genes: 1590_._325_._peg_._2071

3. ATP:D-ribulose 5-phosphotransferase, EC 2.7.1.16, 2.7.1.47
   ATP + D-Ribulose ⇌ ADP + H+ + D-Ribulose5-phosphate  (cytosol)
   Genes: 1590_._325_._peg_._708 or 1590_._325_._peg_._1617

4. UTP:alpha-D-glucose-1-phosphate uridylyltransferase, EC 2.7.7.9
   UTP + Glucose-1-phosphate ⇌ PPi + UDP-glucose  (cytosol)
   Genes: 1590_._325_._peg_._174

5. rxn05122, EC 3.2.1.67
   H2O + Digalacturonate ⇌ 2 D-Galacturonate  (cytosol)
   Genes: 1590_._325_._peg_._1974

6. 2-Dehydro-3-deoxy-D-gluconate:NAD+ 5-oxidoreductase, EC 1.1.1.125, 1.1.1.127
   NAD + 2-keto-3-deoxygluconate ⇌ NADH + H+ + 2,5-Diketo-3-deoxy-D-gluconate  (cytosol)
   Genes: 1590_._325_._peg_._665 or 1590_._325_._peg_._665

7. ATP:L-xylulose 1-phosphotransferase, EC 2.7.1.5
   ATP + L-Lyxulose ⇌ ADP + H+ + L-Xylulose 1-phosphate  (cytosol)
   Genes: 1590_._325_._peg_._743

8. L-xylulose 1-phosphate glycolaldehyde-lyase (glycerone-phosphate-forming), EC 4.1.2.19
   L-Xylulose 1-phosphate ⇌ Glycerone-phosphate + Glycolaldehyde  (cytosol)
   Genes: 1590_._325_._peg_._1090 or 1590_._325_._peg_._702

9. L-Arabitol:NADP+ 1-oxidoreductase, EC 1.1.1.21
   NADP + L-Lyxitol ⇌ NADPH + H+ + L-Arabinose  (cytosol)
   Genes: 1590_._325_._peg_._1594 or 1590_._325_._peg_._1782 or 1590_._325_._peg_._578

10. L-Arabinose aldose-ketose-isomerase, EC 5.3.1.4
   L-Arabinose ⇌ L-Ribulose  (cytosol)
   Genes: 1590_._325_._peg_._706 or 1590_._325_._peg_._2098

11. ATP:L-ribulose 5-phosphotransferase, EC 2.7.1.16
   ATP + L-Ribulose ⇌ ADP + H+ + L-ribulose-5-phosphate  (cytosol)
   Genes: 1590_._325_._peg_._708

12. L-ribulose-5-phosphate 4-epimerase, EC 5.1.3.4
   L-ribulose-5-phosphate ⇌ D-Xylulose5-phosphate  (cytosol)
   Genes: 1590_._325_._peg_._707

13. L-ribulose-5-phosphate 3-epimerase, EC 5.-.-.-, 5.1.3.1, 5.1.3.22
   L-ribulose-5-phosphate ⇌ L-Xylulose 5-phosphate  (cytosol)
   Genes: 1590_._325_._peg_._106 or 1590_._325_._peg_._653

Genes: 1590_._325_._peg_._2702, 1590_._325_._peg_._707, 1590_._325_._peg_._708, 1590_._325_._peg_._1617, 1590_._325_._peg_._706, 1590_._325_._peg_._2098, 1590_._325_._peg_._2071, 1590_._325_._peg_._174, 1590_._325_._peg_._1974, 1590_._325_._peg_._665, 1590_._325_._peg_._743, 1590_._325_._peg_._106, 1590_._325_._peg_._653, 1590_._325_._peg_._1594, 1590_._325_._peg_._1782, 1590_._325_._peg_._578, 1590_._325_._peg_._1090, 1590_._325_._peg_._702

Subsystem: Pentose and glucuronate interconversions